SRR9222477.asm1 (Gibbons-Lab/2021_microbiome_course_data): Anaplerotic Reactions
Organism: an organism or community that the file does not name
5 reactions and 5 genes.
The model file names no subsystems; reactions are grouped by the subsystem or pathway that their identifiers have in BiGG, VMH, KEGG or MetaCyc, so a group may be only a fragment of its pathway.

1. Malic enzyme (NAD), EC 1.1.1.38, 1.1.1.39
   L-Malate + Nicotinamide adenine dinucleotide => CO2 + Nicotinamide adenine dinucleotide - reduced + Pyruvate  (cytosol)
   Genes: k141_179_103

2. Malic enzyme (NADP), EC 1.1.1.40
   L-Malate + Nicotinamide adenine dinucleotide phosphate => CO2 + Nicotinamide adenine dinucleotide phosphate - reduced + Pyruvate  (cytosol)
   Genes: k141_179_103

3. Inorganic diphosphatase, EC 3.6.1.1
   H2O + Diphosphate => H+ + 2 Phosphate  (cytosol)
   Genes: k141_174_6 or k141_185_23 or k141_53_33

4. Inorganic triphosphatase, EC 3.6.1.25
   H2O + Inorganic triphosphate => H+ + Phosphate + Diphosphate  (cytosol)
   Genes: k141_53_33

5. Phosphoenolpyruvate carboxykinase, EC 4.1.1.49
   ATP + Oxaloacetate => ADP + CO2 + Phosphoenolpyruvate  (cytosol)
   Genes: k141_71_135

Genes: k141_179_103, k141_174_6, k141_185_23, k141_53_33, k141_71_135